Metabolic pathways - Parachlamydia acanthamoebae (part 5 of 5)
KEGG pathway puv01100
Organism: Parachlamydia acanthamoebae (Prokaryotes > Bacteria > Chlamydiota > Parachlamydia)
Derived from the reference map by orthology, which does not show that the pathway is active here.

Further reactions:
- UDP-N-acetylmuramoyl-L-alanyl-D-glutamyl-6-carboxy-L-lysyl-D-alanyl-D-alanine <=> Undecaprenyl-diphospho-N-acetylmuramoyl-L-alanyl-D-glutamyl-meso-2,6-diaminopimeloyl-D-alanyl-D-alanine. UDP-N-acetylmuramoyl-L-alanyl-D-glutamyl-6-carboxy-L-lysyl-D-alanyl-D-alanine + di-trans,poly-cis-Undecaprenyl phosphate <=> UMP + Undecaprenyl-diphospho-N-acetylmuramoyl-L-alanyl-D-glutamyl-meso-2,6-diaminopimeloyl-D-alanyl-D-alanine (R05630, EC 2.7.8.13). Catalysed by phospho-N-acetylmuramoyl-pentapeptide-transferase: mraY (PUV_08860).
- Undecaprenyl-diphospho-N-acetylmuramoyl-L-alanyl-D-glutamyl-meso-2,6-diaminopimeloyl-D-alanyl-D-alanine <=> Undecaprenyl-diphospho-N-acetylmuramoyl-(N-acetylglucosamine)-L-alanyl-D-glutamyl-meso-2,6-diaminopimeloyl-D-alanyl-D-alanine. Undecaprenyl-diphospho-N-acetylmuramoyl-L-alanyl-D-glutamyl-meso-2,6-diaminopimeloyl-D-alanyl-D-alanine + UDP-N-acetyl-alpha-D-glucosamine <=> Undecaprenyl-diphospho-N-acetylmuramoyl-(N-acetylglucosamine)-L-alanyl-D-glutamyl-meso-2,6-diaminopimeloyl-D-alanyl-D-alanine + UDP (R05032, EC 2.4.1.227). Catalysed by UDP-N-acetylglucosamine--N-acetylmuramyl-(pentapeptide) pyrophosphoryl-undecaprenol N-acetylglucosamine transferase: murG (PUV_13340).
- UDP-glucose <=> D-Glucose 1-phosphate. UDP-glucose + H2O <=> UMP + D-Glucose 1-phosphate (R00287, EC 3.6.1.9). Catalysed by nucleoside triphosphate diphosphatase: mazG.
- D-Glucose + ADP-glucose <=> alpha,alpha-Trehalose. ADP-glucose + D-Glucose <=> alpha,alpha-Trehalose + ADP (R08946, EC 2.4.1.245). Catalysed by trehalose synthase: PUV_09960.
- UDP-glucose <=> alpha,alpha'-Trehalose 6-phosphate. UDP-glucose + alpha-D-Glucose 6-phosphate <=> UDP + alpha,alpha'-Trehalose 6-phosphate (R02737, EC 2.4.1.15). Catalysed by trehalose 6-phosphate synthase/phosphatase: tpsA (PUV_09940).
- alpha,alpha'-Trehalose 6-phosphate <=> alpha,alpha-Trehalose. alpha,alpha'-Trehalose 6-phosphate + H2O <=> alpha,alpha-Trehalose + Orthophosphate (R02778, EC 3.1.3.12). Catalysed by trehalose 6-phosphate phosphatase: PUV_09950; trehalose 6-phosphate synthase/phosphatase: tpsA.
- UDP-glucose <=> alpha,alpha-Trehalose. UDP-glucose + D-Glucose <=> alpha,alpha-Trehalose + UDP (R11306, EC 2.4.1.245). Catalysed by trehalose synthase: PUV_09960.
- 3-Hydroxyanthranilate <=> Cinnavalininate. 2 3-Hydroxyanthranilate + 4 Oxygen <=> Cinnavalininate + 2 Superoxide + 2 Hydrogen peroxide + 2 H+ (R02670, EC 1.11.1.6). Catalysed by catalase: katA (PUV_26080).
- Nicotinate D-ribonucleotide <=> Nicotinate. Nicotinate D-ribonucleotide + Diphosphate + ADP + Orthophosphate <=> Nicotinate + 5-Phospho-alpha-D-ribose 1-diphosphate + ATP + H2O + H+ (R01724, EC 6.3.4.21). Catalysed by nicotinate phosphoribosyltransferase: pncB (PUV_11460).
- Nicotinate <=> Nicotinamide. Nicotinamide + H2O <=> Nicotinate + Ammonia (R01268, EC 3.5.1.19). Catalysed by nicotinamidase/pyrazinamidase: pncA (PUV_11470).
- Nicotinate D-ribonucleotide <=> Deamino-NAD+. Deamino-NAD+ + H2O <=> AMP + Nicotinate D-ribonucleotide (R03004, EC 3.6.1.9). Catalysed by nucleoside triphosphate diphosphatase: mazG.
- Nicotinate D-ribonucleotide <=> Nicotinate D-ribonucleoside. Nicotinate D-ribonucleotide + H2O <=> Nicotinate D-ribonucleoside + Orthophosphate (R03346, EC 3.1.3.5). Catalysed by 5'/3'-nucleotidase: surE.
- NAD+ <=> NADP+. ATP + NAD+ <=> ADP + NADP+ (R00104, EC 2.7.1.23). Catalysed by NAD+ kinase: ppnK (PUV_10140).
- NAD+ <=> NADP+. NADPH + NAD+ <=> NADP+ + NADH (R00112, EC 1.6.1.1). Catalysed by NAD(P) transhydrogenase: sthA (PUV_18580).
- dGDP <=> dGTP. dGTP + Pyruvate <=> dGDP + Phosphoenolpyruvate (R01858, EC 2.7.1.40). Catalysed by pyruvate kinase: pyk.
- dGDP <=> dGMP. ATP + dGMP <=> ADP + dGDP (R02090, EC 2.7.4.8). Catalysed by guanylate kinase: gmk.
- dCDP <=> dCMP. ATP + dCMP <=> ADP + dCDP (R01665, EC 2.7.4.25). Catalysed by CMP/dCMP kinase: cmk.
- 4-Methyl-2-oxopentanoate <=> L-Leucine. L-Leucine + H2O + NAD+ <=> 4-Methyl-2-oxopentanoate + Ammonia + NADH + H+ (R01088, EC 1.4.1.9). Catalysed by leucine dehydrogenase: ldh.
- L-Alanine <=> Pyruvate. L-Alanine + NAD+ + H2O <=> Pyruvate + Ammonia + NADH + H+ (R00396, EC 1.4.1.1). Catalysed by alanine dehydrogenase: ald (PUV_03550).
- L-Alanine <=> D-Alanine (R00401, EC 5.1.1.1). Catalysed by Alr-MurF fusion protein: alr.
- Formate <=> Oxalate. Oxalate <=> Formate + CO2 (R00522, EC 4.1.1.2). Catalysed by oxalate decarboxylase: PUV_11220, PUV_24010.
- Pyridoxal phosphate <=> Pyridoxamine phosphate. Pyridoxamine phosphate + H2O + Oxygen <=> Pyridoxal phosphate + Ammonia + Hydrogen peroxide (R00277, EC 1.4.3.5). Catalysed by pyridoxamine 5'-phosphate oxidase: pdxH.
- D-Gluconic acid <=> D-Glucono-1,5-lactone. D-Glucono-1,5-lactone + H2O <=> D-Gluconic acid (R01519, EC 3.1.1.17). Catalysed by gluconolactonase: PUV_21480.
- D-Glucono-1,5-lactone <=> beta-D-Glucose. beta-D-Glucose + NAD+ <=> D-Glucono-1,5-lactone + NADH + H+ (R01520, EC 1.1.1.47). Catalysed by glucose 1-dehydrogenase: gdhII (PUV_21460).
- D-Glucono-1,5-lactone <=> beta-D-Glucose. beta-D-Glucose + NADP+ <=> D-Glucono-1,5-lactone + NADPH + H+ (R01521, EC 1.1.1.47). Catalysed by glucose 1-dehydrogenase: gdhII.
- Thiamine <=> 5-(2-Hydroxyethyl)-4-methylthiazole + 4-Amino-5-hydroxymethyl-2-methylpyrimidine. Thiamine + H2O <=> 4-Amino-5-hydroxymethyl-2-methylpyrimidine + 5-(2-Hydroxyethyl)-4-methylthiazole + H+ (R02133, EC 3.5.99.2). Catalysed by thiaminase (transcriptional activator TenA): PUV_24790.
- 4-Amino-5-aminomethyl-2-methylpyrimidine <=> 4-Amino-5-hydroxymethyl-2-methylpyrimidine. 4-Amino-5-aminomethyl-2-methylpyrimidine + H2O <=> 4-Amino-5-hydroxymethyl-2-methylpyrimidine + Ammonia (R09993, EC 3.5.99.2). Catalysed by thiaminase (transcriptional activator TenA): PUV_24790.
- Tryptamine <=> Indole-3-acetaldehyde. Tryptamine + H2O + Oxygen <=> Indole-3-acetaldehyde + Ammonia + Hydrogen peroxide (R02173, EC 1.4.3.4). Catalysed by monoamine oxidase: PUV_02260, PUV_17710, maoA.
- dTTP <=> dTMP. dTTP + H2O <=> dTMP + Diphosphate (R11323, EC 3.6.1.9, 3.6.1.-). Catalysed by nucleoside triphosphate diphosphatase: mazG; nucleoside triphosphate pyrophosphatase: PUV_19230.
- Thymidine <=> dTMP. dTMP + H2O <=> Thymidine + Orthophosphate (R01569, EC 3.1.3.5). Catalysed by 5'/3'-nucleotidase: surE.
- 7,8-Diaminononanoate <=> 8-Amino-7-(carboxyamino)nonanoate. 7,8-Diaminononanoate + CO2 <=> 8-Amino-7-(carboxyamino)nonanoate (R12933, EC 6.3.3.3). Catalysed by dethiobiotin synthetase: bioD.
- 3-Hydroxypimeloyl-CoA <=> 3-Oxopimeloyl-CoA. 3-Hydroxypimeloyl-CoA + NAD+ <=> 3-Oxopimeloyl-CoA + NADH + H+ (R05305, EC 1.1.1.35). Catalysed by 3-hydroxyacyl-CoA dehydrogenase / enoyl-CoA hydratase / 3-hydroxybutyryl-CoA epimerase: fadJ.
- 3-Oxopimeloyl-CoA <=> Glutaryl-CoA. 3-Oxopimeloyl-CoA + CoA <=> Glutaryl-CoA + Acetyl-CoA (R05586, EC 2.3.1.16). Catalysed by acetyl-CoA acyltransferase: fadI.
- Biotin <=> Biotinyl-5'-AMP. ATP + Biotin <=> Diphosphate + Biotinyl-5'-AMP (R01074, EC 6.3.4.15). Catalysed by BirA family transcriptional regulator, biotin operon repressor / biotin---[acetyl-CoA-carboxylase] ligase: birA (PUV_06570).
- Biotinyl-5'-AMP <=> Holo-[carboxylase]. Biotinyl-5'-AMP + Apo-[carboxylase] <=> AMP + Holo-[carboxylase] (R05145, EC 6.3.4.15). Catalysed by BirA family transcriptional regulator, biotin operon repressor / biotin---[acetyl-CoA-carboxylase] ligase: birA.
- HCO3- <=> CO2. HCO3- + H+ <=> CO2 + H2O (R10092, EC 4.2.1.1). Catalysed by carbonic anhydrase: cynT (PUV_06100), PUV_15440.
- Starch <=> alpha-D-Glucose. Starch + H2O <=> D-Glucose + Starch (R01790, EC 3.2.1.3). Catalysed by glucoamylase: cga.
- Maltose <=> D-Glucose. Amylose + n D-Glucose <=> n Maltose (R05196, EC 2.4.1.25). Catalysed by 4-alpha-glucanotransferase: malQ.
- 7,8-Dihydrobiopterin <=> Biopterin. 7,8-Dihydrobiopterin + NADP+ <=> Biopterin + NADPH + H+ (R12644, EC 1.5.1.33). Catalysed by pteridine reductase: PUV_20540.
- Tetrahydrobiopterin <=> Biopterin. Tetrahydrobiopterin + 2 NADP+ <=> Biopterin + 2 NADPH + 2 H+ (R01812, EC 1.5.1.33). Catalysed by pteridine reductase: PUV_20540.
- 4a-Hydroxytetrahydrobiopterin <=> Dihydrobiopterin. 4a-Hydroxytetrahydrobiopterin <=> Dihydrobiopterin + H2O (R04734, EC 4.2.1.96). Catalysed by 4a-hydroxytetrahydrobiopterin dehydratase: PUV_05540.
- Tetrahydrobiopterin <=> 7,8-Dihydrobiopterin. Tetrahydrobiopterin + NADP+ <=> 7,8-Dihydrobiopterin + NADPH + H+ (R11765, EC 1.5.1.33). Catalysed by pteridine reductase: PUV_20540.
- Tyramine <=> 4-Hydroxyphenylacetaldehyde. Tyramine + H2O + Oxygen <=> 4-Hydroxyphenylacetaldehyde + Ammonia + Hydrogen peroxide (R02382, EC 1.4.3.4). Catalysed by monoamine oxidase: PUV_02260, PUV_17710, maoA.
- Galactosylceramide <=> Sulfatide. Sulfatide + H2O <=> Galactosylceramide + Sulfate (R04856, EC 3.1.6.1). Catalysed by arylsulfatase: Arsa (PUV_21540).
- Dopamine <=> 3,4-Dihydroxyphenylacetaldehyde. Dopamine + H2O + Oxygen <=> 3,4-Dihydroxyphenylacetaldehyde + Ammonia + Hydrogen peroxide (R04300, EC 1.4.3.4). Catalysed by monoamine oxidase: PUV_02260, PUV_17710, maoA.
- 3-Methoxytyramine <=> 3-Methoxy-4-hydroxyphenylacetaldehyde. 3-Methoxytyramine + H2O + Oxygen <=> 3-Methoxy-4-hydroxyphenylacetaldehyde + Hydrogen peroxide + Ammonia (R04890, EC 1.4.3.4). Catalysed by monoamine oxidase: PUV_02260, PUV_17710, maoA.
- Propanoate <=> Propanoyl-CoA. ATP + Propanoate + CoA <=> AMP + Diphosphate + Propanoyl-CoA (R00925, EC 6.2.1.1). Catalysed by acetyl-CoA synthetase: acsA.
- Propanoate <=> Propanoyl phosphate. ATP + Propanoate <=> ADP + Propanoyl phosphate (R01353, EC 2.7.2.1). Catalysed by acetate kinase: ackA.
- myo-Inositol 4-phosphate <=> myo-Inositol. myo-Inositol 4-phosphate + H2O <=> myo-Inositol + Orthophosphate (R01186, EC 3.1.3.25). Catalysed by myo-inositol-1(or 4)-monophosphatase: suhB-A, suhB-B.
- N1-(3-Aminopropyl)agmatine <=> Spermidine. N1-(3-Aminopropyl)agmatine + H2O <=> Spermidine + Urea (R10347, EC 3.5.3.24). Catalysed by N1-aminopropylagmatine ureohydrolase: speB1 (PUV_04450).
- L-Noradrenaline <=> 3,4-Dihydroxymandelaldehyde. L-Noradrenaline + H2O + Oxygen <=> 3,4-Dihydroxymandelaldehyde + Ammonia + Hydrogen peroxide (R02532, EC 1.4.3.4). Catalysed by monoamine oxidase: PUV_02260, PUV_17710, maoA.
- 3,4-Dihydroxymandelaldehyde <=> L-Adrenaline. L-Adrenaline + H2O + Oxygen <=> 3,4-Dihydroxymandelaldehyde + Methylamine + Hydrogen peroxide (R02919, EC 1.4.3.4). Catalysed by monoamine oxidase: PUV_02260, PUV_17710, maoA.
- L-Metanephrine <=> 3-Methoxy-4-hydroxyphenylglycolaldehyde. L-Metanephrine + H2O + Oxygen <=> 3-Methoxy-4-hydroxyphenylglycolaldehyde + Hydrogen peroxide + Methylamine (R04894, EC 1.4.3.4). Catalysed by monoamine oxidase: PUV_02260, PUV_17710, maoA.
- 3,4-Dihydroxymandelaldehyde <=> 3,4-Dihydroxyphenylethyleneglycol. 3,4-Dihydroxyphenylethyleneglycol + NAD+ <=> 3,4-Dihydroxymandelaldehyde + NADH + H+ (R04880, EC 1.1.1.1). Catalysed by alcohol dehydrogenase, propanol-preferring: adhA.
- L-Normetanephrine <=> 3-Methoxy-4-hydroxyphenylglycolaldehyde. L-Normetanephrine + H2O + Oxygen <=> 3-Methoxy-4-hydroxyphenylglycolaldehyde + Ammonia + Hydrogen peroxide (R04893, EC 1.4.3.4). Catalysed by monoamine oxidase: PUV_02260, PUV_17710, maoA.
- L-Glutamate 5-semialdehyde <=> L-Glutamate. L-Glutamate 5-semialdehyde + NAD+ + H2O <=> L-Glutamate + NADH + H+ (R00245, EC 1.2.1.88). Catalysed by RHH-type transcriptional regulator, proline utilization regulon repressor / proline dehydrogenase / delta 1-pyrroline-5-carboxylate dehydrogenase: PUV_26790.
- sn-Glycerol 3-phosphate <=> Glycerone phosphate. sn-Glycerol 3-phosphate + NAD+ <=> Glycerone phosphate + NADH + H+ (R00842, EC 1.1.1.94). Catalysed by glycerol-3-phosphate dehydrogenase (NAD(P)+): gpsA (PUV_05820).
- sn-Glycerol 3-phosphate <=> Glycerone phosphate. sn-Glycerol 3-phosphate + NADP+ <=> Glycerone phosphate + NADPH + H+ (R00844, EC 1.1.1.94). Catalysed by glycerol-3-phosphate dehydrogenase (NAD(P)+): gpsA.
- CDP-diacylglycerol <=> Phosphatidylglycerophosphate. CDP-diacylglycerol + sn-Glycerol 3-phosphate <=> CMP + Phosphatidylglycerophosphate (R01801, EC 2.7.8.5). Catalysed by CDP-diacylglycerol---glycerol-3-phosphate 3-phosphatidyltransferase: PUV_03570, pgsA (PUV_19030).
- D-Glucose 6-phosphate <=> D-Glucose. ATP + D-Glucose <=> ADP + D-Glucose 6-phosphate (R00299, EC 2.7.1.2). Catalysed by glucokinase: PUV_14730.
- D-Glucose 6-phosphate <=> D-Fructose 6-phosphate (R00771, EC 5.3.1.9). Catalysed by glucose-6-phosphate isomerase: pgi.
- Cys-Gly <=> Glycine + L-Cysteine. Cys-Gly + H2O <=> L-Cysteine + Glycine (R00899, EC 3.4.11.2). Catalysed by aminopeptidase N: pepN (PUV_02760).
- R-S-Cysteinylglycine <=> S-Substituted L-cysteine. R-S-Cysteinylglycine + H2O <=> S-Substituted L-cysteine + Glycine (R04951, EC 3.4.11.2). Catalysed by aminopeptidase N: pepN.
- Nitroalkane <=> Nitrite. Ethylnitronate + Oxygen + Reduced FMN <=> Acetaldehyde + Nitrite + FMN + H2O (R00025, EC 1.13.12.16). Catalysed by nitronate monooxygenase: PUV_23980.
- Peptide <=> L-Proline. Peptide + H2O <=> L-Proline + Peptide (R00135, EC 3.4.11.5). Catalysed by proline iminopeptidase: pip (PUV_18420).
- L-Asparagine <=> L-Aspartate. ATP + L-Aspartate + L-Glutamine + H2O <=> AMP + Diphosphate + L-Asparagine + L-Glutamate (R00578, EC 6.3.5.4). Catalysed by asparagine synthase (glutamine-hydrolysing): PUV_12710, asnB (PUV_27270).
- ITP <=> IMP. ITP + H2O <=> IMP + Diphosphate (R00720, EC 3.6.1.66). Catalysed by XTP/dITP diphosphohydrolase: PUV_03770; nucleoside triphosphate diphosphatase: mazG.
- ITP <=> IDP. ATP + IDP <=> ADP + ITP (R00722, EC 2.7.4.6). Catalysed by nucleoside-diphosphate kinase: ndk1, ndk2.
- Ethanol <=> Acetaldehyde. Ethanol + NADP+ <=> Acetaldehyde + NADPH + H+ (R00746, EC 1.1.1.2). Catalysed by alcohol dehydrogenase (NADP+): yahK-A (PUV_17810), yahK-B (PUV_20980).
- Ethanol <=> Acetaldehyde. Ethanol + NAD+ <=> Acetaldehyde + NADH + H+ (R00754, EC 1.1.1.1). Catalysed by alcohol dehydrogenase, propanol-preferring: adhA.
- ADP-ribose <=> D-Ribose 5-phosphate. ADP-ribose + H2O <=> AMP + D-Ribose 5-phosphate (R01054, EC 3.6.1.13, 3.6.1.-). Catalysed by ADP-ribose diphosphatase: PUV_14650, PUV_18380.
- Acyl-[acyl-carrier protein] <=> trans-2,3-Dehydroacyl-[acyl-carrier protein]. Acyl-[acyl-carrier protein] + NADP+ <=> trans-2,3-Dehydroacyl-[acyl-carrier protein] + NADPH + H+ (R01404, EC 1.3.1.10). Catalysed by enoyl-[acyl-carrier protein] reductase I: PUV_20570.
- Cob(I)alamin <=> Cobamide coenzyme. ATP + Cob(I)alamin <=> Triphosphate + Cobamide coenzyme (R01492, EC 2.5.1.17). Catalysed by cob(I)alamin adenosyltransferase: mMAB.
- Deoxycytidine <=> dCMP. dCMP + H2O <=> Deoxycytidine + Orthophosphate (R01664, EC 3.1.3.5). Catalysed by 5'/3'-nucleotidase: surE.
- Pyridoxal <=> Pyridoxine. Pyridoxine + NADP+ <=> Pyridoxal + NADPH + H+ (R01708, EC 1.1.1.65). Catalysed by pyridoxine 4-dehydrogenase: PUV_21580.
- Pyridoxal <=> Pyridoxamine. Pyridoxamine + H2O + Oxygen <=> Pyridoxal + Ammonia + Hydrogen peroxide (R01710, EC 1.4.3.5). Catalysed by pyridoxamine 5'-phosphate oxidase: pdxH.
- Pyridoxal <=> Pyridoxine. Pyridoxine + Oxygen <=> Pyridoxal + Hydrogen peroxide (R01711, EC 1.4.3.5). Catalysed by pyridoxamine 5'-phosphate oxidase: pdxH.
- (R)-S-Lactoylglutathione <=> (R)-Lactate. (R)-S-Lactoylglutathione + H2O <=> Glutathione + (R)-Lactate (R01736, EC 3.1.2.6). Catalysed by hydroxyacylglutathione hydrolase: PUV_02820, PUV_27430.
- N-Methylhistamine <=> Methylimidazole acetaldehyde. N-Methylhistamine + H2O + Oxygen <=> Methylimidazole acetaldehyde + Ammonia + Hydrogen peroxide (R04674, EC 1.4.3.4). Catalysed by monoamine oxidase: PUV_02260, PUV_17710, maoA.
- Nicotinamide-beta-riboside <=> Nicotinamide D-ribonucleotide. Nicotinamide D-ribonucleotide + H2O <=> Nicotinamide-beta-riboside + Orthophosphate (R02323, EC 3.1.3.5). Catalysed by 5'/3'-nucleotidase: surE.
- Nicotinamide D-ribonucleotide <=> NAD+. NAD+ + H2O <=> AMP + Nicotinamide D-ribonucleotide (R00103, EC 3.6.1.9). Catalysed by nucleoside triphosphate diphosphatase: mazG.
- Nicotinamide D-ribonucleotide <=> NAD+. ATP + Nicotinamide D-ribonucleotide <=> Diphosphate + NAD+ (R00137, EC 2.7.7.18). Catalysed by nicotinate-nucleotide adenylyltransferase: nadD.
- Deoxycytidine <=> Deoxyuridine. Deoxycytidine + H2O <=> Deoxyuridine + Ammonia (R02485, EC 3.5.4.5). Catalysed by cytidine deaminase: cdd.
- Deoxyuridine <=> dUMP. dUMP + H2O <=> Deoxyuridine + Orthophosphate (R02102, EC 3.1.3.5). Catalysed by 5'/3'-nucleotidase: surE.
- (R)-S-Lactoylglutathione <=> Methylglyoxal. (R)-S-Lactoylglutathione <=> Glutathione + Methylglyoxal (R02530, EC 4.4.1.5). Catalysed by lactoylglutathione lyase: ysfE (PUV_13970).
- beta-D-Fructose 6-phosphate <=> alpha-D-Glucose 6-phosphate. alpha-D-Glucose 6-phosphate <=> beta-D-Fructose 6-phosphate (R02740, EC 5.3.1.9). Catalysed by glucose-6-phosphate isomerase: pgi.
- 3-Oxoacyl-[acyl-carrier protein] <=> (3R)-3-Hydroxyacyl-[acyl-carrier protein]. (3R)-3-Hydroxyacyl-[acyl-carrier protein] + NADP+ <=> 3-Oxoacyl-[acyl-carrier protein] + NADPH + H+ (R02767, EC 1.1.1.100). Catalysed by 3-oxoacyl-[acyl-carrier protein] reductase: PUV_07740, fabG.
- (3R)-3-Hydroxyacyl-[acyl-carrier protein] <=> trans-2,3-Dehydroacyl-[acyl-carrier protein]. (3R)-3-Hydroxyacyl-[acyl-carrier protein] <=> trans-2,3-Dehydroacyl-[acyl-carrier protein] + H2O (R10208, EC 4.2.1.59). Catalysed by 3-hydroxyacyl-[acyl-carrier-protein] dehydratase: fabZ.
- UDP-N-acetylmuramoyl-L-alanine <=> UDP-N-acetylmuramoyl-L-alanyl-D-glutamate. ATP + UDP-N-acetylmuramoyl-L-alanine + D-Glutamate <=> ADP + Orthophosphate + UDP-N-acetylmuramoyl-L-alanyl-D-glutamate (R02783, EC 6.3.2.9). Catalysed by UDP-N-acetylmuramoylalanine--D-glutamate ligase: murD (PUV_08850).
- UDP-N-acetylmuramoyl-L-alanyl-gamma-D-glutamyl-L-lysine <=> UDPMurNAc(oyl-L-Ala-D-gamma-Glu-L-Lys-D-Ala-D-Ala). ATP + UDP-N-acetylmuramoyl-L-alanyl-gamma-D-glutamyl-L-lysine + D-Alanyl-D-alanine <=> ADP + Orthophosphate + UDPMurNAc(oyl-L-Ala-D-gamma-Glu-L-Lys-D-Ala-D-Ala) (R04573, EC 6.3.2.10). Catalysed by Alr-MurF fusion protein: alr; UDP-N-acetylmuramoyl-tripeptide--D-alanyl-D-alanine ligase: murF.
- UDPMurNAc(oyl-L-Ala-D-gamma-Glu-L-Lys-D-Ala-D-Ala) <=> MurAc(oyl-L-Ala-D-gamma-Glu-L-Lys-D-Ala-D-Ala)-diphospho-undecaprenol. UDPMurNAc(oyl-L-Ala-D-gamma-Glu-L-Lys-D-Ala-D-Ala) + di-trans,poly-cis-Undecaprenyl phosphate <=> UMP + MurAc(oyl-L-Ala-D-gamma-Glu-L-Lys-D-Ala-D-Ala)-diphospho-undecaprenol (R05629, EC 2.7.8.13). Catalysed by phospho-N-acetylmuramoyl-pentapeptide-transferase: mraY.
- MurAc(oyl-L-Ala-D-gamma-Glu-L-Lys-D-Ala-D-Ala)-diphospho-undecaprenol <=> Undecaprenyl-diphospho-N-acetylmuramoyl-(N-acetylglucosamine)-L-alanyl-gamma-D-glutamyl-L-lysyl-D-alanyl-D-alanine. MurAc(oyl-L-Ala-D-gamma-Glu-L-Lys-D-Ala-D-Ala)-diphospho-undecaprenol + UDP-N-acetyl-alpha-D-glucosamine <=> Undecaprenyl-diphospho-N-acetylmuramoyl-(N-acetylglucosamine)-L-alanyl-gamma-D-glutamyl-L-lysyl-D-alanyl-D-alanine + UDP (R05662, EC 2.4.1.227). Catalysed by UDP-N-acetylglucosamine--N-acetylmuramyl-(pentapeptide) pyrophosphoryl-undecaprenol N-acetylglucosamine transferase: murG.
- XTP <=> Xanthosine 5'-phosphate. XTP + H2O <=> Xanthosine 5'-phosphate + Diphosphate (R02720, EC 3.6.1.66). Catalysed by XTP/dITP diphosphohydrolase: PUV_03770.
- 5-Hydroxyindoleacetaldehyde <=> Serotonin. Serotonin + H2O + Oxygen <=> 5-Hydroxyindoleacetaldehyde + Ammonia + Hydrogen peroxide (R02908, EC 1.4.3.4). Catalysed by monoamine oxidase: PUV_02260, PUV_17710, maoA.
- UDP-N-acetylmuramoyl-L-alanine <=> UDP-N-acetylmuramate. ATP + UDP-N-acetylmuramate + L-Alanine <=> ADP + Orthophosphate + UDP-N-acetylmuramoyl-L-alanine (R03193, EC 6.3.2.8). Catalysed by UDP-N-acetylmuramate--alanine ligase: murC_ddl.
- 2-Carboxy-2,5-dihydro-5-oxofuran-2-acetate <=> 2-Oxo-2,3-dihydrofuran-5-acetate. 2-Carboxy-2,5-dihydro-5-oxofuran-2-acetate <=> 2-Oxo-2,3-dihydrofuran-5-acetate + CO2 (R03470, EC 4.1.1.44). Catalysed by 4-carboxymuconolactone decarboxylase: PUV_17820.
- 3'-AMP <=> Adenosine. 3'-AMP + H2O <=> Adenosine + Orthophosphate (R01562, EC 3.1.3.6). Catalysed by 5'/3'-nucleotidase: surE.
- 3'-UMP <=> Uridine. 3'-UMP + H2O <=> Uridine + Orthophosphate (R01877, EC 3.1.3.6). Catalysed by 5'/3'-nucleotidase: surE.
- L-Selenocysteine <=> L-Alanine + Hydrogen selenide. L-Selenocysteine + Reduced acceptor <=> Hydrogen selenide + L-Alanine + Acceptor (R03599, EC 4.4.1.16). Catalysed by cysteine desulfurase / selenocysteine lyase: PUV_04860.
- Aminoacetone <=> Methylglyoxal. Aminoacetone + H2O + Oxygen <=> Methylglyoxal + Ammonia + Hydrogen peroxide (R02529, EC 1.4.3.4). Catalysed by monoamine oxidase: PUV_02260, PUV_17710, maoA.
- Phylloquinone <=> Phylloquinol. Phylloquinone + NADH + H+ <=> Phylloquinol + NAD+ (R03816, EC 1.6.5.2). Catalysed by NAD(P)H dehydrogenase (quinone): PUV_17610.
- Glutaminyl-tRNA <=> L-Glutamyl-tRNA(Gln). Glutaminyl-tRNA + L-Glutamate + Orthophosphate + ADP <=> L-Glutamyl-tRNA(Gln) + L-Glutamine + ATP + H2O (R03905, EC 6.3.5.7). Catalysed by aspartyl-tRNA(Asn)/glutamyl-tRNA(Gln) amidotransferase subunit A: gatA (PUV_13250); aspartyl-tRNA(Asn)/glutamyl-tRNA(Gln) amidotransferase subunit B: gatB (PUV_13240); aspartyl-tRNA(Asn)/glutamyl-tRNA(Gln) amidotransferase subunit C: gatC (PUV_13260).
- 3'-CMP <=> Cytidine. 3'-CMP + H2O <=> Cytidine + Orthophosphate (R02370, EC 3.1.3.6). Catalysed by 5'/3'-nucleotidase: surE.
- 3-Hydroxyisovaleryl-CoA <=> 3-Methylcrotonyl-CoA. 3-Hydroxyisovaleryl-CoA <=> 3-Methylcrotonyl-CoA + H2O (R04137, EC 4.2.1.17). Catalysed by 3-hydroxyacyl-CoA dehydrogenase / enoyl-CoA hydratase / 3-hydroxybutyryl-CoA epimerase: fadJ.
- (2S,3S)-3-Hydroxy-2-methylbutanoyl-CoA <=> 2-Methylacetoacetyl-CoA. (2S,3S)-3-Hydroxy-2-methylbutanoyl-CoA + NAD+ <=> 2-Methylacetoacetyl-CoA + NADH + H+ (R04203, EC 1.1.1.35). Catalysed by 3-hydroxyacyl-CoA dehydrogenase / enoyl-CoA hydratase / 3-hydroxybutyryl-CoA epimerase: fadJ.
- (2S,3S)-3-Hydroxy-2-methylbutanoyl-CoA <=> 2-Methylbut-2-enoyl-CoA. (2S,3S)-3-Hydroxy-2-methylbutanoyl-CoA <=> 2-Methylbut-2-enoyl-CoA + H2O (R04204, EC 4.2.1.17). Catalysed by 3-hydroxyacyl-CoA dehydrogenase / enoyl-CoA hydratase / 3-hydroxybutyryl-CoA epimerase: fadJ.
- 5-Hydroxykynurenamine <=> 4,6-Dihydroxyquinoline. 5-Hydroxykynurenamine + H2O + Oxygen <=> 4,6-Dihydroxyquinoline + Ammonia + Hydrogen peroxide + H2O (R04908, EC 1.4.3.4). Catalysed by monoamine oxidase: PUV_02260, PUV_17710, maoA.
- L-Selenocystathionine <=> Selenohomocysteine. L-Selenocystathionine + H2O <=> Selenohomocysteine + Ammonia + Pyruvate (R04941, EC 4.4.1.13). Catalysed by cysteine-S-conjugate beta-lyase: metC.
- L-Selenomethionine <=> Selenomethionyl-tRNA(Met). ATP + L-Selenomethionine + tRNA(Met) <=> AMP + Diphosphate + Selenomethionyl-tRNA(Met) (R04773, EC 6.1.1.10). Catalysed by methionyl-tRNA synthetase: metG (PUV_18630).
- Guanosine 3'-phosphate <=> Guanosine. Guanosine 3'-phosphate + H2O <=> Guanosine + Orthophosphate (R02148, EC 3.1.3.6). Catalysed by 5'/3'-nucleotidase: surE.
- trans-3-Chloroallyl aldehyde <=> trans-3-Chloro-2-propene-1-ol. trans-3-Chloro-2-propene-1-ol + NAD+ <=> trans-3-Chloroallyl aldehyde + NADH + H+ (R05233, EC 1.1.1.1). Catalysed by alcohol dehydrogenase, propanol-preferring: adhA.
- cis-3-Chloroallyl aldehyde <=> cis-3-Chloro-2-propene-1-ol. cis-3-Chloro-2-propene-1-ol + NAD+ <=> cis-3-Chloroallyl aldehyde + NADH + H+ (R05234, EC 1.1.1.1). Catalysed by alcohol dehydrogenase, propanol-preferring: adhA.
- (6Z,9Z,12Z)-Octadecatrienoic acid <=> Linoleate. Linoleate + 2 Reduced ferredoxin + Oxygen + 2 H+ <=> (6Z,9Z,12Z)-Octadecatrienoic acid + 2 Oxidized ferredoxin + 2 H2O (R07063, EC 1.14.19.46). Catalysed by sn-1 linoleoyl-lipid 6-desaturase: des6 (PUV_10250).
- (R)-Lipoate <=> Lipoyl-AMP. ATP + (R)-Lipoate <=> Diphosphate + Lipoyl-AMP (R07770, EC 6.3.1.20). Catalysed by lipoate---protein ligase: PUV_05750, PUV_24320.
- Propan-2-ol <=> Acetone. Propan-2-ol + NAD+ <=> Acetone + NADH + H+ (R10703, EC 1.1.1.-). Catalysed by alcohol dehydrogenase: adh-A (PUV_10180).
- (R)-Lipoate <=> Enzyme N6-(lipoyl)lysine. ATP + (R)-Lipoate + [Lipoyl-carrier protein]-L-lysine <=> Protein N6-(lipoyl)lysine + AMP + Diphosphate (R11143, EC 6.3.1.20). Catalysed by lipoate---protein ligase: PUV_05750, PUV_24320.
- Acyl-[acyl-carrier protein] <=> Acyl phosphate. Acyl-[acyl-carrier protein] + Orthophosphate <=> Acyl phosphate + Acyl-carrier protein (R12240, EC 2.3.1.274). Catalysed by phosphate acyltransferase: plsX (PUV_03910).
- (R)-Lipoate <=> Lipoylprotein. ATP + (R)-Lipoate + Glycine cleavage system H <=> Lipoylprotein + AMP + Diphosphate (R12433, EC 6.3.1.20). Catalysed by lipoate---protein ligase: PUV_05750, PUV_24320.
- Dihydrolipoate <=> Dihydrolipoyl-AMP. ATP + Dihydrolipoate <=> Dihydrolipoyl-AMP + Diphosphate (R12434). Catalysed by lipoate---protein ligase: PUV_05750, PUV_24320.
- Acyl-[acyl-carrier protein] + Malonyl-[acyl-carrier protein] <=> 3-Oxoacyl-[acyl-carrier protein] + CO2 + Acyl-carrier protein (R02768, EC 2.3.1.179). Catalysed by 3-oxoacyl-[acyl-carrier-protein] synthase II: KAS12.

Other genes on the map:
- PUV_26660: putative uncharacterized protein [K00404; EC 7.1.1.9]
- PUV_26650: putative uncharacterized protein [K00405]
- PUV_08890: putative acyl-CoA desaturase [K00507; EC 1.14.19.1]
- atpB-B (PUV_23610): ATP synthase subunit a [K02108]
- atpF (PUV_23590): ATP synthase subunit b [K02109]
- atpE-B (PUV_23600): ATP synthase subunit c [K02110]
- atpA-B (PUV_23570): ATP synthase subunit alpha [K02111; EC 7.1.2.2, 7.2.2.1]
- atpD-B (PUV_23550): ATP synthase subunit beta [K02112; EC 7.1.2.2, 7.2.2.1]
- PUV_23580: putative uncharacterized protein [K02113]
- atpC (PUV_23540): ATP synthase epsilon chain [K02114]
- atpG (PUV_23560): ATP synthase gamma chain [K02115]
- atpA-A (PUV_23310): V-type ATP synthase alpha chain [K02117; EC 7.1.2.2, 7.2.2.1]
- atpB-AA (PUV_23300): V-type ATP synthase beta chain [K02118]
- atpD-A (PUV_23290): V-type ATP synthase subunit D [K02120]
- atpE-A (PUV_23330): V-type ATP synthase subunit E [K02121]
- atpI (PUV_23280): V-type ATP synthase subunit I [K02123]
- PUV_23270: putative uncharacterized protein [K02124]
- cyoC (PUV_00590): cytochrome o ubiquinol oxidase subunit 3 [K02299]
- cyoD (PUV_00580): cytochrome o ubiquinol oxidase protein CyoD [K02300]
- PUV_12630: putative uncharacterized protein [K02841; EC 2.4.99.23]
- PUV_25430: putative uncharacterized protein [K02843; EC 2.4.99.24]
- PUV_19700: putative uncharacterized protein [K03587; EC 3.4.16.4]
- PUV_22270: putative uncharacterized protein [K07258; EC 3.4.16.4]
- PUV_20790: putative uncharacterized protein [K07260; EC 3.4.17.14]

Modules complete in this genome:
- Shikimate pathway, phosphoenolpyruvate + erythrose-4P => chorismate (M00022)
- Pyrimidine ribonucleotide biosynthesis, UMP => UDP/UTP,CDP/CTP (M00052)
- Deoxyribonucleotide biosynthesis, ADP/GDP/CDP/UDP => dATP/dGTP/dCTP/dUTP (M00053)
- beta-Oxidation, acyl-CoA synthesis (M00086)
- CMP-KDO biosynthesis, ribulose-5P => CMP-KDO (M00063)
- Histidine degradation, histidine => N-formiminoglutamate => glutamate (M00045)
- NADH:quinone oxidoreductase, prokaryotes (M00144)
- Citrate cycle, first carbon oxidation, oxaloacetate => 2-oxoglutarate (M00010)
- Citrate cycle, second carbon oxidation, 2-oxoglutarate => oxaloacetate (M00011)
- Glyoxylate cycle (M00012)
- Glycolysis, core module involving three-carbon compounds (M00002)
- Pentose phosphate pathway (Pentose phosphate cycle) (M00004)
- PRPP biosynthesis, ribose-5P => PRPP (M00005)
- Pentose phosphate pathway, oxidative phase, glucose-6P => ribulose-5P (M00006)
- Pentose phosphate pathway, non-oxidative phase, fructose-6P => ribose-5P (M00007)
- Citrate cycle (TCA cycle, Krebs cycle) (M00009)
- Proline biosynthesis, glutamate => proline (M00015)
- Heme biosynthesis, plants and bacteria, glutamate => heme (M00121)
- Biotin biosynthesis, pimeloyl-ACP/CoA => biotin (M00123)
- Glycine cleavage system (M00621)
- Cytochrome o ubiquinol oxidase (M00417)
- F-type ATPase, prokaryotes and chloroplasts (M00157)
- Phosphate acetyltransferase-acetate kinase pathway, acetyl-CoA => acetate (M00579)
- Fatty acid biosynthesis, initiation (M00082)
- Fatty acid biosynthesis, elongation (M00083)
- Pyruvate oxidation, pyruvate => acetyl-CoA (M00307)
- Phosphatidylcholine (PC) biosynthesis, PE => PC (M00091)
- Phosphatidylethanolamine (PE) biosynthesis, PA => PS => PE (M00093)
- Glycogen biosynthesis, glucose-1P => glycogen/starch (M00854)
- Proline degradation, proline => glutamate (M00970)
- UDP-GlcNAc biosynthesis, prokaryotes, Fru-6P => UDP-GlcNAc (M00909)
- Pyridoxal phosphate biosynthesis, R5P + glyceraldehyde-3P + glutamine => pyridoxal-P (M00916)
- UDP-MurNAc biosynthesis, Fru-6P => UDP-MurNAc (M00995)
- PreQ1 biosynthesis, GTP => 7-Aminomethyl-7-deazaguanine (M00988)
- UDP-GlcA/GalA biosynthesis, UDP-Glc => UDP-GlcA => UDP-GalA (M00999)
- Methylcitrate cycle (M00982)

Related pathways:
- Glycolysis / Gluconeogenesis; Citrate cycle (TCA cycle); Pentose phosphate pathway; Pentose and glucuronate interconversions; Fructose and mannose metabolism; Galactose metabolism; Ascorbate and aldarate metabolism; Fatty acid biosynthesis; Fatty acid degradation; Mycolic acid biosynthesis; Steroid biosynthesis; Ubiquinone and other terpenoid-quinone biosynthesis; Oxidative phosphorylation; Arginine biosynthesis; Purine metabolism; Pyrimidine metabolism; Alanine, aspartate and glutamate metabolism; Glycine, serine and threonine metabolism; Monobactam biosynthesis; Cysteine and methionine metabolism; Valine, leucine and isoleucine degradation; Valine, leucine and isoleucine biosynthesis; Lysine biosynthesis; Lysine degradation; Arginine and proline metabolism; Carbapenem biosynthesis; Histidine metabolism; Tyrosine metabolism; Phenylalanine metabolism; Benzoate degradation; Tryptophan metabolism; Phenylalanine, tyrosine and tryptophan biosynthesis; Taurine and hypotaurine metabolism; Selenocompound metabolism; D-Amino acid metabolism; Glutathione metabolism; Starch and sucrose metabolism; Amino sugar and nucleotide sugar metabolism; Streptomycin biosynthesis; Polyketide sugar unit biosynthesis; Acarbose and validamycin biosynthesis; Lipopolysaccharide biosynthesis; O-Antigen nucleotide sugar biosynthesis; Exopolysaccharide biosynthesis; Peptidoglycan biosynthesis; Teichoic acid biosynthesis; Glycerolipid metabolism; Inositol phosphate metabolism; Glycerophospholipid metabolism; alpha-Linolenic acid metabolism; Pyruvate metabolism; Chloroalkane and chloroalkene degradation; Naphthalene degradation; Glyoxylate and dicarboxylate metabolism; Propanoate metabolism; Butanoate metabolism; One carbon pool by folate; Methane metabolism; Carbon fixation by Calvin cycle; Other carbon fixation pathways; Thiamine metabolism; Riboflavin metabolism; Vitamin B6 metabolism; Nicotinate and nicotinamide metabolism; Pantothenate and CoA biosynthesis; Biotin metabolism; Lipoic acid metabolism; Folate biosynthesis; Porphyrin metabolism; Terpenoid backbone biosynthesis; Pinene, camphor and geraniol degradation; Nitrogen metabolism; Sulfur metabolism; Caprolactam degradation; Steroid degradation; Biosynthesis of various plant secondary metabolites; Biosynthesis of unsaturated fatty acids
